Glycerolipid metabolism in an organism or community that the file does not name
Subsystem of P1_C10 (Mvgnu/glyclact), a genome-scale metabolic model of an organism or community that the file does not name. It holds 3 reactions and 9 genes.
The model file names no subsystems; reactions are grouped by the subsystem or pathway that their identifiers have in BiGG, VMH, KEGG or MetaCyc, so a group may be only a fragment of its pathway.

reaction | equation | compartment | EC | gene rule | PMID
ALCD19y: Alcohol dehydrogenase  glycerol  NADP | D-Glyceraldehyde + H+ + NADPH ⇌ Glycerol + NADP+ | cytosol | 1.1.1.2, 1.1.1.21, 1.1.1.372, 1.1.1.72 | NLLLEJLF_00331 | -
GLYCDH: Glycerol dehydratase | Glycerol → 3-Hydroxypropanal + H2O | cytosol | 4.2.1.30 | (NLLLEJLF_00043 and NLLLEJLF_00044 and NLLLEJLF_00045) or (NLLLEJLF_03399 and NLLLEJLF_03400 and NLLLEJLF_03401) | -
DHAK: Dihydroxyacetone kinase | ATP + Dihydroxyacetone → ADP + Dihydroxyacetone phosphate + H+ | cytosol | 2.7.1.29 | NLLLEJLF_00367 or NLLLEJLF_03391 | -

Genes: NLLLEJLF_00331, NLLLEJLF_00367, NLLLEJLF_03391, NLLLEJLF_00043, NLLLEJLF_00044, NLLLEJLF_00045, NLLLEJLF_03399, NLLLEJLF_03400, NLLLEJLF_03401